AGORA2 Escherichia coli FDA506: Biotin metabolism
Organism: Escherichia coli FDA506
19 reactions and 13 genes.

1. 8-amino-7-oxononanoate synthase (AOXSr), EC 2.3.1.47
   L-alanine + H+ + Pimeloyl-CoA ⇌ 8-Amino-7-oxononanoate + CO2 + CoA  (cytosol)

2. adenosylmethionine-8-amino-7-oxononanoate transaminase (AMAOTr), EC 2.6.1.62
   8-Amino-7-oxononanoate + S-Adenosyl-L-methionine ⇌ S-Adenosyl-4-methylthio-2-oxobutanoate + 7,8-Diaminononanoate  (cytosol)
   Genes: 1005474.3.1407.peg

3. dethiobiotin synthase (DBTS), EC 6.3.3.3
   ATP + CO2 + 7,8-Diaminononanoate → ADP + Dethiobiotin + 3 H+ + phosphate  (cytosol)
   Genes: 1005474.3.1411.peg or 1005474.3.2644.peg

4. Biotin synthase (BTS4), EC 2.8.1.6
   S-Adenosyl-L-methionine + Dethiobiotin + Sulfur → Biotin + 5-Deoxyadenosine + H+ + L-methionine  (cytosol)
   Genes: 1005474.3.1408.peg

5. Biotin-amide amidohydrolase (BAAH)
   Biotin amide + H2O ⇌ Biotin + Ammonium  (cytosol)
   Genes: WP_001301638.1 or BE93_RS00370

6. Biotin sulfoxide reductase (BSORx), EC 1.-.-.-
   d-biotin d-sulfoxide + H+ + NADH → Biotin + H2O + NAD+  (cytosol)
   Genes: WP_000185340.1 or BE93_RS02510

7. Biotin sulfoxide reductase (BSORy), EC 1.-.-.-
   d-biotin d-sulfoxide + H+ + NADPH → Biotin + H2O + NADP+  (cytosol)
   Genes: WP_000185340.1 or BE93_RS02510

8. biotin-carboxyl-carrier-protein:carbon-dioxide ligase (ADP-forming) (BTNCLi)
   Holocarboxylase (biotin covalent bound to Lys residue of apoC) + ATP + Bicarbonate → ADP + Carboxybiotin-carboxyl-carrier protein + H+ + phosphate  (cytosol)
   Genes: (BE93_RS00300 and BE93_RS04015 and unknown gene and BE93_RS04020) or WP_000815575.1

9. Biotinidase (Biotin) (BTND1), EC 3.5.1.12
   Biocytin + H2O → Biotin + L-lysine  (cytosol)
   Genes: WP_001301638.1 or BE93_RS00370

10. Malonyl-CoA methyltransferase BioC (MALCOAMT), EC 2.1.1.197
   S-Adenosyl-L-methionine + Malonyl-CoA → S-Adenosyl-L-homocysteine + Malonyl-CoA methyl ester  (cytosol)

11. Malonyl-CoA condensation catalyzed by FabH (MALCOACD)
   H+ + Malonyl-[acyl-carrier protein] + Malonyl-CoA methyl ester → 3-ketoglutaryl-ACP methyl ester + CO2 + CoA  (cytosol)

12. 3-ketoacyl-ACP-reductase (FabG) (3OAACPR1)
   3-ketoglutaryl-ACP methyl ester + H+ + NADPH → 3-hydroxyglutaryl-ACP methyl ester + NADP+  (cytosol)

13. 3-hydroxyacyl-ACP-dehydratase (FabZ) (3HACPR1)
   3-hydroxyglutaryl-ACP methyl ester → Enoylglutaryl-ACP methyl ester + H2O  (cytosol)

14. Enoyl-ACP-reductase (FabI) (EACPR1)
   Enoylglutaryl-ACP methyl ester + H+ + NADPH → Glutaryl-ACP methyl ester + NADP+  (cytosol)

15. Glutaryl-ACP condensation catalyzed by FabB or FabF (GACPCD)
   Glutaryl-ACP methyl ester + H+ + Malonyl-[acyl-carrier protein] → 3-ketopimeloyl-ACP methyl ester + acyl carrier protein + CO2  (cytosol)

16. 3-ketoacyl-ACP-reductase (FabG) (3OAACPR2)
   3-ketopimeloyl-ACP methyl ester + H+ + NADPH → 3-hydroxypimeloyl-ACP methyl ester + NADP+  (cytosol)

17. 3-hydroxyacyl-ACP-dehydratase (FabZ) (3HACPR2)
   3-hydroxypimeloyl-ACP methyl ester → Enoylpimeloyl-ACP methyl ester + H2O  (cytosol)

18. Enoyl-ACP-reductase (FabI) (EACPR2)
   Enoylpimeloyl-ACP methyl ester + H+ + NADPH → NADP+ + Pimeloyl-ACP methyl ester  (cytosol)

19. Cleavage of ester from pimeloyl-ACP methyl ester (BioH) (PMACPME), EC 3.1.1.85
   H2O + Pimeloyl-ACP methyl ester → H+ + methanol + Pimeloyl-ACP  (cytosol)
   Genes: 1005474.3.4632_4.peg